Cardiolipin Biosynthesis CL(i-12:0/16:0/17:0/17:0) (SMP0235154)

Organism: Homo sapiens
Category: Metabolite Pathway / Metabolic

Reactions among these elements:
1. Dihydroxyacetone phosphate + NADH => Glycerol 3-phosphate + NAD; catalyst: Glycerol-3-phosphate dehydrogenase [NAD(+)], cytoplasmic (GPD1)
2. Isododecanoyl-CoA + Glycerol 3-phosphate => Coenzyme A + LysoPA(i-12:0/0:0); catalyst: Glycerol-3-phosphate acyltransferase (GPAM)

Proteins:
Glycerol-3-phosphate dehydrogenase [NAD(+)], cytoplasmic (GPD1, P21695); 1-Acyl-sn-glycerol-3-phosphate acyltransferase epsilon (AGPAT5, Q9NUQ2); Phosphatidate cytidylyltransferase 2 (CDS2, O95674); CDP-diacylglycerol--glycerol-3-phosphate 3-phosphatidyltransferase, mitochondrial (PGS1, Q32NB8); Phosphatidylglycerophosphatase and protein-tyrosine phosphatase 1 (PTPMT1, Q8WUK0); Cardiolipin synthase (CRLS1, Q9UJA2); Glycerol-3-phosphate acyltransferase

Genes in the diagram:
GPAM

Metabolites:
Coenzyme A; Cytidine monophosphate; Cytidine triphosphate; Dihydroxyacetone phosphate; Glycerol 3-phosphate; Hydrogen Ion; Isododecanoyl-CoA; LysoPA(i-12:0/0:0); NAD; NADH; PG(16:0/16:0); Phosphate; Pyrophosphate; Water

Summary:
Cardiolipin (CL) is an important component of the inner mitochondrial membrane where it constitutes about 20% of the total lipid composition. It is essential for the optimal function of numerous enzymes that are involved in mitochondrial energy metabolism (Wikipedia). Cardiolipin biosynthesis occurs mainly in the mitochondria, but there also exists an alternative synthesis route for CDP-diacylglycerol that takes place in the endoplasmic reticulum. This second route may supplement this pathway. All membrane-localized enzymes are coloured dark green in the image. First, dihydroxyacetone phosphate (or glycerone phosphate) from glycolysis is used by the cytosolic enzyme glycerol-3-phosphate dehydrogenase [NAD(+)] to synthesize sn-glycerol 3-phosphate. Second, the mitochondrial outer membrane enzyme glycerol-3-phosphate acyltransferase esterifies an acyl-group to the sn-1 position of sn-glycerol 3-phosphate to form 1-acyl-sn-glycerol 3-phosphate (lysophosphatidic acid or LPA). Third, the enzyme 1-acyl-sn-glycerol-3-phosphate acyltransferase converts LPA into phosphatidic acid (PA or 1,2-diacyl-sn-glycerol 3-phosphate) by esterifying an acyl-group to the sn-2 position of the glycerol backbone. PA is then transferred to the inner mitochondrial membrane to continue cardiolipin synthesis. Fourth, magnesium-dependent phosphatidate cytidylyltransferase catalyzes the conversion of PA into CDP-diacylglycerol. Fifth, CDP-diacylglycerol--glycerol-3-phosphate 3-phosphatidyltransferase synthesizes phosphatidylglycerophosphate (PGP). Sixth, phosphatidylglycerophosphatase and protein-tyrosine phosphatase dephosphorylates PGP to form phosphatidylglycerol (PG). Last, cardiolipin synthase catalyzes the synthesis of cardiolipin by transferring a phosphatidyl group from a second CDP-diacylglycerol to PG. It requires a divalent metal cation cofactor.

References:
PMID 16678169, PMID 21173190, PMID 22409430, PMID 16460752, PMID 24549054, PMID 7772607, PMID 14702039, PMID 17974005